One subsystem of Generated by homology with MetaCyc database (JunGeng/Microbiota-D3), a genome-scale metabolic model of Coprobacillus cateniformis: 4 reactions and 4 genes.

1. inosine monophosphate cyclohydrolase;IMP cyclohydrolase, EC 3.5.4.10
   IMP + H2O <-> 5-formamido-1-(5-phospho-D-ribosyl)-imidazole-4-carboxamide  (system)
   Genes: purH or WP_117769011.1

2. phosphoribosylaminoimidazolecarboxamide formyltransferase;AICAR transformylase;aminoimidazole carboxamide ribonucleotide formyltransferase, EC 2.1.2.3
   5-amino-1-(5-phospho-D-ribosyl)imidazole-4-carboxamide + FORMYL-THF-GLU-N <-> 5-formamido-1-(5-phospho-D-ribosyl)-imidazole-4-carboxamide + H4PteGlun  (system)
   Genes: purH or WP_117769011.1

3. phosphoribosylaminoimidazole-succinocarboxamide synthase;phosphoribosylamidoimidazole-succinocarboxamide synthetase, EC 6.3.2.6
   ATP + L-aspartate + 5-amino-1-(5-phospho-D-ribosyl)imidazole-4-carboxylate -> ADP + 5'-phosphoribosyl-4-(N-succinocarboxamide)-5-aminoimidazole + H+ + phosphate  (system)
   Genes: purC

4. adenylosuccinate lyase;SAICAR lyase;5'-phosphoribosyl-4-(N-succinocarboxamide)-5-aminoimidazole lyase, EC 4.3.2.2
   5'-phosphoribosyl-4-(N-succinocarboxamide)-5-aminoimidazole <-> 5-amino-1-(5-phospho-D-ribosyl)imidazole-4-carboxamide + fumarate  (system)
   Genes: purB

Subsystem: inosine-5'-phosphate biosynthesis I